Path2Models BMID000000141604: Reactions with no subsystem (part 2 of 6)
Organism: Salinispora tropica (strain ATCC BAA-916 / DSM 44818 / CNB-440)
817 reactions and 593 genes.

121. MNXR19611_i, EC 4.2.1.59
   H2O + a trans-2-enoyl-[acyl-carrier protein] ⇌ a (3R)-3-hydroxyacyl-[acyl-carrier protein]  (intracellular)
   Genes: MetaCyc_GI49_2673_MONOMER or MetaCyc_GI49_2675_MONOMER or MetaCyc_GI49_2975_MONOMER or MetaCyc_GI49_4025_MONOMER

122. MNXR23876_i, EC 1.3.1.39
   H(+) + NADPH + a trans dodec-2-enoyl-[acp] ⇌ NADP(+) + a dodecanoyl-[acp]  (intracellular)

123. MNXR23952_i, EC 1.3.1.9
   H(+) + NADH(2-) + a trans dodec-2-enoyl-[acp] ⇌ a dodecanoyl-[acp] + NAD(+)  (intracellular)

124. MNXR37884_i, EC 2.3.1.41
   CO(2) + a 3-oxo-myristoyl-[acp] + holo-[acyl-carrier protein] ⇌ a dodecanoyl-[acp] + a malonyl-[acp]  (intracellular)
   Genes: MetaCyc_GI49_2533_MONOMER or MetaCyc_GI49_2673_MONOMER or MetaCyc_GI49_2675_MONOMER or MetaCyc_GI49_2975_MONOMER or MetaCyc_GI49_3417_MONOMER or MetaCyc_GI49_4025_MONOMER

125. MNXR47463_i, EC 2.3.1.41
   CO(2) + an acetoacetyl-[acp] + holo-[acyl-carrier protein] ⇌ acetyl-[acyl-carrier protein] + a malonyl-[acp]  (intracellular)
   Genes: MetaCyc_GI49_610_MONOMER or MetaCyc_GI49_1041_MONOMER or MetaCyc_GI49_2257_MONOMER or MetaCyc_GI49_2258_MONOMER or MetaCyc_GI49_2525_MONOMER or MetaCyc_GI49_2528_MONOMER or MetaCyc_GI49_2534_MONOMER or MetaCyc_GI49_2688_MONOMER or MetaCyc_GI49_2731_MONOMER or MetaCyc_GI49_2802_MONOMER or MetaCyc_GI49_2812_MONOMER or MetaCyc_GI49_2814_MONOMER or MetaCyc_GI49_2815_MONOMER or MetaCyc_GI49_2826_MONOMER or MetaCyc_GI49_2827_MONOMER or MetaCyc_GI49_2828_MONOMER or MetaCyc_GI49_3419_MONOMER or MetaCyc_GI49_2673_MONOMER or MetaCyc_GI49_2675_MONOMER or MetaCyc_GI49_2975_MONOMER or MetaCyc_GI49_4025_MONOMER

126. MNXR62017_i, EC 2.3.1.39
   H(+) + holo-[acyl-carrier protein] + malonyl-CoA ⇌ CoA + a malonyl-[acp]  (intracellular)
   Genes: MetaCyc_GI49_2673_MONOMER or MetaCyc_GI49_2675_MONOMER or MetaCyc_GI49_2975_MONOMER or MetaCyc_GI49_4025_MONOMER

127. MNXR37931_i
   a cis-Δ3-decenoyl-[acp] + a malonyl-[acp] ⇌ a 3-oxo-cis-Δ5-dodecenoyl-[acp] + CO(2) + holo-[acyl-carrier protein]  (intracellular)

128. MNXR24130_i, EC 1.1.1.100
   H(+) + a 3-oxo-cis-Δ5-dodecenoyl-[acp] + NADPH ⇌ a 3R-hydroxy cis Δ5-dodecenoyl-[acp] + NADP(+)  (intracellular)
   Genes: MetaCyc_GI49_2833_MONOMER or MetaCyc_GI49_3060_MONOMER or MetaCyc_GI49_145_MONOMER

129. MNXR24131_i, EC 4.2.1.59
   a trans-Δ3-cis-Δ5-dodecenoyl-[acp] + H2O ⇌ a 3R-hydroxy cis Δ5-dodecenoyl-[acp]  (intracellular)

130. MNXR23866_i, EC 1.3.1.39
   H(+) + NADPH + a trans hex-2-enoyl-[acp] ⇌ NADP(+) + a hexanoyl-[acp]  (intracellular)

131. MNXR63793_i, EC 2.3.1.41
   H(+) + a hexanoyl-[acp] + malonyl-CoA ⇌ CoA + CO(2) + a 3-oxo-octanoyl-[acp]  (intracellular)
   Genes: MetaCyc_GI49_610_MONOMER or MetaCyc_GI49_1041_MONOMER or MetaCyc_GI49_2257_MONOMER or MetaCyc_GI49_2258_MONOMER or MetaCyc_GI49_2525_MONOMER or MetaCyc_GI49_2528_MONOMER or MetaCyc_GI49_2534_MONOMER or MetaCyc_GI49_2688_MONOMER or MetaCyc_GI49_2731_MONOMER or MetaCyc_GI49_2802_MONOMER or MetaCyc_GI49_2812_MONOMER or MetaCyc_GI49_2814_MONOMER or MetaCyc_GI49_2815_MONOMER or MetaCyc_GI49_2826_MONOMER or MetaCyc_GI49_2827_MONOMER or MetaCyc_GI49_2828_MONOMER or MetaCyc_GI49_3419_MONOMER or MetaCyc_GI49_2533_MONOMER or MetaCyc_GI49_2673_MONOMER or MetaCyc_GI49_2675_MONOMER or MetaCyc_GI49_2975_MONOMER or MetaCyc_GI49_3417_MONOMER or MetaCyc_GI49_4025_MONOMER

132. MNXR23868_i, EC 1.1.1.100
   H(+) + NADPH + a 3-oxo-octanoyl-[acp] ⇌ a (R)-3-hydroxyoctanoyl-[acp] + NADP(+)  (intracellular)
   Genes: MetaCyc_GI49_2833_MONOMER or MetaCyc_GI49_3060_MONOMER

133. MNXR20007_i, EC 4.2.1.59
   H2O + a trans oct-2-enoyl-[acp] ⇌ a (R)-3-hydroxyoctanoyl-[acp]  (intracellular)

134. MNXR23869_i, EC 1.3.1.39
   H(+) + NADPH + a trans oct-2-enoyl-[acp] ⇌ NADP(+) + an octanoyl-[acp]  (intracellular)

135. MNXR63794_i, EC 2.3.1.41
   H(+) + an octanoyl-[acp] + malonyl-CoA ⇌ CoA + CO(2) + a 3-oxo-decanoyl-[acp]  (intracellular)
   Genes: MetaCyc_GI49_610_MONOMER or MetaCyc_GI49_1041_MONOMER or MetaCyc_GI49_2257_MONOMER or MetaCyc_GI49_2258_MONOMER or MetaCyc_GI49_2525_MONOMER or MetaCyc_GI49_2528_MONOMER or MetaCyc_GI49_2534_MONOMER or MetaCyc_GI49_2688_MONOMER or MetaCyc_GI49_2731_MONOMER or MetaCyc_GI49_2802_MONOMER or MetaCyc_GI49_2812_MONOMER or MetaCyc_GI49_2814_MONOMER or MetaCyc_GI49_2815_MONOMER or MetaCyc_GI49_2826_MONOMER or MetaCyc_GI49_2827_MONOMER or MetaCyc_GI49_2828_MONOMER or MetaCyc_GI49_3419_MONOMER or MetaCyc_GI49_2533_MONOMER or MetaCyc_GI49_2673_MONOMER or MetaCyc_GI49_2675_MONOMER or MetaCyc_GI49_2975_MONOMER or MetaCyc_GI49_3417_MONOMER or MetaCyc_GI49_4025_MONOMER

136. MNXR23871_i, EC 1.1.1.100
   H(+) + NADPH + a 3-oxo-decanoyl-[acp] ⇌ NADP(+) + an (R)-3-hydroxydecanoyl-[acp]  (intracellular)
   Genes: MetaCyc_GI49_2833_MONOMER or MetaCyc_GI49_3060_MONOMER

137. MNXR20342_i, EC 4.2.1.59
   H2O + a trans-Δ2-decenoyl-[acp] ⇌ an (R)-3-hydroxydecanoyl-[acp]  (intracellular)
   Genes: MetaCyc_GI49_2831_MONOMER or MetaCyc_GI49_2832_MONOMER or MetaCyc_GI49_2673_MONOMER or MetaCyc_GI49_2675_MONOMER or MetaCyc_GI49_2975_MONOMER or MetaCyc_GI49_4025_MONOMER

138. MNXR63284_i, EC 1.1.1.36
   H(+) + NADPH + acetoacetyl-CoA ⇌ (R)-3-hydroxybutanoyl-CoA(4-) + NADP(+)  (intracellular)
   Genes: MetaCyc_GI49_2833_MONOMER

139. MNXR23872_i, EC 1.3.1.39
   H(+) + NADPH + a trans-Δ2-decenoyl-[acp] ⇌ NADP(+) + a decanoyl-[acp]  (intracellular)

140. MNXR37883_i, EC 2.3.1.41
   CO(2) + a 3-oxo-dodecanoyl-[acp] + holo-[acyl-carrier protein] ⇌ a decanoyl-[acp] + a malonyl-[acp]  (intracellular)
   Genes: MetaCyc_GI49_2533_MONOMER or MetaCyc_GI49_3417_MONOMER

141. MNXR23951_i, EC 1.3.1.9
   H(+) + NADH(2-) + a trans-Δ2-decenoyl-[acp] ⇌ a decanoyl-[acp] + NAD(+)  (intracellular)

142. MNXR22917_i, EC 1.8.1.4
   H(+) + NADH(2-) + a [2-oxoglutarate dehydrogenase E2 protein] N6-lipoyl-L-lysine ⇌ a [2-oxoglutarate dehydrogenase E2 protein] N6-dihydrolipoyl-L-lysine + NAD(+)  (intracellular)
   Genes: MetaCyc_GI49_3355_MONOMER

143. MNXR61473_i, EC 1.8.1.4
   H(+) + NADH(2-) + a [lipoyl-carrier protein] N6-lipoyl-L-lysine ⇌ a [lipoyl-carrier protein] N6-dihydrolipoyl-L-lysine + NAD(+)  (intracellular)
   Genes: MetaCyc_GI49_3355_MONOMER

144. MNXR64148_i, EC 1.2.1.-
   H2O + fatty aldehyde + NAD(+) ⇌ 2 H(+) + NADH(2-) + a straight chain 2,3,4-saturated fatty acid  (intracellular)
   Genes: MetaCyc_GI49_841_MONOMER

145. MNXR64149_i, EC 6.2.1.-
   diphosphate(3-) + AMP + a straight chain 2,3,4-saturated fatty acyl CoA ⇌ CoA + ATP + a straight chain 2,3,4-saturated fatty acid  (intracellular)

146. MNXR20704_i, EC 1.2.1.3
   H2O + octanal + NAD(+) ⇌ 2 H(+) + NADH(2-) + octanoate  (intracellular)
   Genes: MetaCyc_GI49_82_MONOMER or MetaCyc_GI49_972_MONOMER or MetaCyc_GI49_974_MONOMER or MetaCyc_GI49_1591_MONOMER or MetaCyc_GI49_1670_MONOMER or MetaCyc_GI49_1787_MONOMER or MetaCyc_GI49_2637_MONOMER or MetaCyc_GI49_2874_MONOMER or MetaCyc_GI49_3573_MONOMER or MetaCyc_GI49_3665_MONOMER or MetaCyc_GI49_841_MONOMER

147. MNXR63220_i, EC 1.2.1.3
   H2O + fatty aldehyde + NAD(+) ⇌ H(+) + NADH(2-) + fatty acid anion  (intracellular)
   Genes: MetaCyc_GI49_841_MONOMER

148. MNXR61866_i, EC 2.5.1.26
   fatty acid anion + 1-alkyl-glycerone 3-phosphate ⇌ 1-acylglycerone 3-phosphate + fatty alcohol  (intracellular)
   Genes: MetaCyc_GI49_2611_MONOMER

149. MNXR61872_i, EC 3.5.1.14
   H2O + an N-acylated aliphatic-L-amino acid ⇌ fatty acid anion + an aliphatic L-amino acid  (intracellular)
   Genes: MetaCyc_GI49_847_MONOMER

150. Monocarboxylic acid amide amidohydrolase (MNXR35946_i), EC 3.5.1.4
   H2O + monocarboxylic acid amide ⇌ H(+) + NH4(+) + fatty acid anion  (intracellular)
   Genes: MetaCyc_GI49_936_MONOMER or MetaCyc_GI49_2239_MONOMER or MetaCyc_GI49_3449_MONOMER or MetaCyc_GI49_3565_MONOMER
   KEGG R03909

151. MNXR26789_i, EC 3.5.1.109
   H2O + N-acyl-sphingosylphosphocholine ⇌ sphingosylphosphocholine(1+) + fatty acid anion  (intracellular)

152. Alkanal,reduced-FMN:oxygen oxidoreductase (1-hydroxylating, luminescing) (MNXR59497_i), EC 1.14.14.3
   2 H(+) + H2O + hnu + flavin mononucleotide + fatty acid anion ⇌ FMNH2 + aldehyde + dioxygen  (intracellular)
   Genes: MetaCyc_GI49_89_MONOMER or MetaCyc_GI49_1527_MONOMER or MetaCyc_GI49_1615_MONOMER or MetaCyc_GI49_2197_MONOMER or MetaCyc_GI49_2380_MONOMER or MetaCyc_GI49_2633_MONOMER or MetaCyc_GI49_2668_MONOMER or MetaCyc_GI49_2746_MONOMER or MetaCyc_GI49_2951_MONOMER or MetaCyc_GI49_3929_MONOMER or MetaCyc_GI49_2883_MONOMER
   KEGG R03536

153. MNXR37387_i, EC 1.1.2.8
   a primary alcohol + 2 an oxidized cytochrome c550 ⇌ aldehyde + 2 a reduced cytochrome c550  (intracellular)
   Genes: MetaCyc_GI49_191_MONOMER or MetaCyc_GI49_192_MONOMER or MetaCyc_GI49_400_MONOMER or MetaCyc_GI49_675_MONOMER or MetaCyc_GI49_1187_MONOMER or MetaCyc_GI49_1748_MONOMER or MetaCyc_GI49_2634_MONOMER or MetaCyc_GI49_2664_MONOMER or MetaCyc_GI49_2757_MONOMER or MetaCyc_GI49_3224_MONOMER or MetaCyc_GI49_3433_MONOMER or MetaCyc_GI49_3436_MONOMER or MetaCyc_GI49_3552_MONOMER or MetaCyc_GI49_3832_MONOMER or MetaCyc_GI49_4531_MONOMER

154. alcohol:azurin oxidoreductase (MNXR37389_i), EC 1.1.9.1
   a primary alcohol + an oxidized azurin ⇌ aldehyde + a reduced azurin  (intracellular)
   Genes: MetaCyc_GI49_191_MONOMER or MetaCyc_GI49_192_MONOMER or MetaCyc_GI49_400_MONOMER or MetaCyc_GI49_675_MONOMER or MetaCyc_GI49_1187_MONOMER or MetaCyc_GI49_1748_MONOMER or MetaCyc_GI49_2634_MONOMER or MetaCyc_GI49_2664_MONOMER or MetaCyc_GI49_2757_MONOMER or MetaCyc_GI49_3224_MONOMER or MetaCyc_GI49_3433_MONOMER or MetaCyc_GI49_3436_MONOMER or MetaCyc_GI49_3552_MONOMER or MetaCyc_GI49_3832_MONOMER or MetaCyc_GI49_4531_MONOMER
   KEGG R09480

155. MNXR37386_i, EC 1.1.2.7
   2 an oxidized cytochrome cL + a primary alcohol ⇌ 2 a reduced cytochrome cL + aldehyde  (intracellular)
   Genes: MetaCyc_GI49_191_MONOMER or MetaCyc_GI49_192_MONOMER or MetaCyc_GI49_400_MONOMER or MetaCyc_GI49_675_MONOMER or MetaCyc_GI49_1187_MONOMER or MetaCyc_GI49_1748_MONOMER or MetaCyc_GI49_2634_MONOMER or MetaCyc_GI49_2664_MONOMER or MetaCyc_GI49_2757_MONOMER or MetaCyc_GI49_3224_MONOMER or MetaCyc_GI49_3433_MONOMER or MetaCyc_GI49_3436_MONOMER or MetaCyc_GI49_3552_MONOMER or MetaCyc_GI49_3832_MONOMER or MetaCyc_GI49_4531_MONOMER

156. primary_alcohol:NADP+ oxidoreductase (MNXR14636_i), EC 1.1.1.2, 1.1.1.71
   H(+) + aldehyde + NADPH ⇌ NADP(+) + a primary alcohol  (intracellular)
   Genes: MetaCyc_GI49_191_MONOMER or MetaCyc_GI49_192_MONOMER or MetaCyc_GI49_400_MONOMER or MetaCyc_GI49_675_MONOMER or MetaCyc_GI49_1187_MONOMER or MetaCyc_GI49_1748_MONOMER or MetaCyc_GI49_2634_MONOMER or MetaCyc_GI49_2664_MONOMER or MetaCyc_GI49_2757_MONOMER or MetaCyc_GI49_3224_MONOMER or MetaCyc_GI49_3433_MONOMER or MetaCyc_GI49_3436_MONOMER or MetaCyc_GI49_3552_MONOMER or MetaCyc_GI49_3832_MONOMER or MetaCyc_GI49_4531_MONOMER
   KEGG R00625, R07328

157. Glycerophosphodiester glycerophosphohydrolase (MNXR59196_i), EC 3.1.4.46
   H2O + glycerol 1-phosphodiester ⇌ H(+) + sn-glycerol 3-phosphate(2-) + a primary alcohol  (intracellular)
   Genes: MetaCyc_GI49_2375_MONOMER or MetaCyc_GI49_2989_MONOMER or MetaCyc_GI49_4574_MONOMER
   KEGG R00857

158. alkane,reduced-flavoprotein:oxygen oxidoreductase (RH-hydroxylating) (MNXR59606_i), EC 1.14.14.1
   H2O + an oxidized flavoprotein + a primary alcohol ⇌ a reduced flavoprotein + A + dioxygen  (intracellular)
   Genes: MetaCyc_GI49_615_MONOMER or MetaCyc_GI49_1038_MONOMER or MetaCyc_GI49_1363_MONOMER or MetaCyc_GI49_1596_MONOMER or MetaCyc_GI49_1897_MONOMER or MetaCyc_GI49_2324_MONOMER or MetaCyc_GI49_2401_MONOMER or MetaCyc_GI49_2514_MONOMER or MetaCyc_GI49_2646_MONOMER or MetaCyc_GI49_2728_MONOMER or MetaCyc_GI49_2758_MONOMER or MetaCyc_GI49_2804_MONOMER or MetaCyc_GI49_2820_MONOMER or MetaCyc_GI49_2859_MONOMER or MetaCyc_GI49_2863_MONOMER or MetaCyc_GI49_4484_MONOMER
   KEGG R04122

159. chloride:hydrogen-peroxide oxidoreductase (MNXR56638_i), EC 1.11.1.10, 1.11.1.-
   2 H2O + chloride salt ⇌ H(+) + hydrogen peroxide + A + Cl(-)  (intracellular)
   Genes: MetaCyc_GI49_4244_MONOMER
   KEGG R00052

160. MNXR61712_i, EC 3.2.1.52
   an N-acetyl-β-D-hexosaminide + H2O ⇌ an N-acetyl-β-D-hexosamine + A  (intracellular)
   Genes: MetaCyc_GI49_3470_MONOMER

161. chloride:oxygen oxidoreductase (MNXR6785_i), EC 1.13.11.49
   dioxygen + Cl(-) ⇌ chlorite  (intracellular)
   Genes: MetaCyc_GI49_1558_MONOMER
   KEGG R05721

162. MNXR62396_i, EC 1.97.1.-
   2 H2O + chlorite + an oxidized electron acceptor ⇌ H(+) + perchlorate + AH2  (intracellular)
   Genes: MetaCyc_GI49_181_MONOMER

163. succinate:acceptor oxidoreductase (MNXR56677_i), EC 1.3.99.1
   AH2 + fumarate(2-) ⇌ succinate(2-) + an oxidized electron acceptor  (intracellular)
   Genes: STROP_RS08615 or STROP_RS08620 or STROP_RS08625 or STROP_RS18945 or STROP_RS18950 or MetaCyc_GI49_1738_MONOMER
   KEGG R00412

164. Chlorite:acceptor oxidoreductase (MNXR57803_i), EC 1.97.1.1
   H(+) + H2O + chlorite + an oxidized electron acceptor ⇌ AH2 + chlorate  (intracellular)
   KEGG R03575

165. MNXR62777_i, EC 1.3.99.-
   H(+) + AH2 + N-methylmyosmine ⇌ (S)-nicotine + an oxidized electron acceptor  (intracellular)

166. MNXR56691_i, EC 1.5.99.4
   (S)-6-hydroxynicotinium(1+) + AH2 ⇌ (S)-nicotine + H2O + an oxidized electron acceptor  (intracellular)

167. MNXR62780_i
   H2O + an oxidized electron acceptor + 4-oxo-4-(pyridin-3-yl)butanoate ⇌ AH2 + 4-(6-hydroxypyridin-3-yl)-4-oxobutanoate  (intracellular)

168. MNXR58209_i, EC 1.5.99.4
   H2O + an oxidized electron acceptor + (R)-nicotine ⇌ (R)-6-hydroxynicotinium + AH2  (intracellular)

169. AMP,sulfite:acceptor oxidoreductase (adenosine-5'-phosphosulfate-forming) (MNXR56711_i), EC 1.8.99.2
   2 H(+) + AMP + HSO(3)(-) + an oxidized electron acceptor ⇌ AH2 + adenosine 5'-phosphosulfate  (intracellular)
   Genes: MetaCyc_GI49_3750_MONOMER
   KEGG R00860

170. MNXR63994_i
   AH2 + (S)-DNPA ⇌ 5-Deoxodihydrokalafungin + an oxidized electron acceptor  (intracellular)

171. D-Gluconate:acceptor 2-oxidoreductase (MNXR56657_i), EC 1.1.99.3
   AH2 + 2-dehydro-D-gluconate ⇌ D-gluconate + an oxidized electron acceptor  (intracellular)
   KEGG R01742

172. MNXR62055_i, EC 1.14.-.-
   H2O + 3-demethylubiquinol-8 + an oxidized electron acceptor ⇌ 5-methoxy-2-methyl-3-octaprenylhydroquinone + AH2 + dioxygen  (intracellular)

173. MNXR36762_i, EC 2.1.1.201
   H(+) + 5-methoxy-2-methyl-3-octaprenylhydroquinone + S-adenosyl-L-homocysteine ⇌ S-adenosyl-L-methionine + 6-methoxy-2-octaprenylhydroquinone  (intracellular)
   Genes: MetaCyc_GI49_4120_MONOMER

174. MNXR36761_i, EC 1.14.13.-
   H2O + NADP(+) + 6-methoxy-2-octaprenylhydroquinone ⇌ H(+) + 2-methoxy-6-(all-trans-octaprenyl)phenol + dioxygen + NADPH  (intracellular)

175. MNXR37809_i, EC 1.13.11.11, 1.13.11.52
   2 H(+) + dioxygen + L-tryptophan zwitterion ⇌ N-formylkynurenine  (intracellular)
   Genes: MetaCyc_GI49_3576_MONOMER

176. MNXR37029_i, EC 3.5.1.9
   H2O + N-formylkynurenine ⇌ 3 H(+) + L-kynurenine zwitterion + formate  (intracellular)
   Genes: MetaCyc_GI49_3910_MONOMER

177. MNXR57577_i, EC 4.1.99.17
   3 H(+) + 5'-deoxyadenosine + formate + L-methionine zwitterion + 4-amino-2-methyl-5-phosphonatomethylpyrimidine(2-) + carbon monoxide ⇌ S-adenosyl-L-methionine + 5-amino-1-(5-phosphonato-D-ribosyl)imidazol-3-ium  (intracellular)
   Genes: MetaCyc_GI49_3932_MONOMER

178. MNXR4115_i, EC 2.1.1.130
   H(+) + precorrin-3A(7-) + S-adenosyl-L-homocysteine ⇌ S-adenosyl-L-methionine + precorrin-2(7-)  (intracellular)
   Genes: MetaCyc_GI49_2558_MONOMER

179. MNXR63613_i, EC 4.99.1.3
   4 H(+) + cobalt-precorrin-2 ⇌ precorrin-2(7-) + Co(2+)  (intracellular)

180. MNXR6043_i, EC 2.1.1.107
   S-adenosyl-L-homocysteine + precorrin-2(7-) ⇌ S-adenosyl-L-methionine + precorrin-1(8-)  (intracellular)
   Genes: MetaCyc_GI49_792_MONOMER

181. S-adenosyl-L-methionine:uroporphyrinogen-III C-methyltransferase (MNXR5475_i), EC 2.1.1.107
   H(+) + S-adenosyl-L-homocysteine + precorrin-1(8-) ⇌ S-adenosyl-L-methionine + uroporphyrinogen III(8-)  (intracellular)
   Genes: MetaCyc_GI49_3338_MONOMER
   KEGG R07237

182. MNXR37817_i, EC 2.1.1.133
   S-adenosyl-L-homocysteine + cobalt-precorrin-5A ⇌ S-adenosyl-L-methionine + cobalt-precorrin-4  (intracellular)
   Genes: MetaCyc_GI49_2557_MONOMER

183. MNXR37816_i, EC 2.1.1.131
   H(+) + S-adenosyl-L-methionine + cobalt-precorrin-3 ⇌ S-adenosyl-L-homocysteine + cobalt-precorrin-4  (intracellular)
   Genes: MetaCyc_GI49_2554_MONOMER

184. MNXR9218_i, EC 2.1.1.195
   2 H(+) + S-adenosyl-L-homocysteine + cobalt-precorrin-6A ⇌ S-adenosyl-L-methionine + cobalt-precorrin-5B  (intracellular)
   Genes: MetaCyc_GI49_2556_MONOMER

185. MNXR9226_i, EC 3.7.1.12
   H2O + cobalt-precorrin-5A ⇌ H(+) + cobalt-precorrin-5B + acetaldehyde  (intracellular)
   Genes: MetaCyc_GI49_2554_MONOMER

186. MNXR62271_i, EC 1.1.5.5
   ethanol + L-glutamine residue ⇌ an ubiquinol + acetaldehyde  (intracellular)
   Genes: MetaCyc_GI49_191_MONOMER or MetaCyc_GI49_192_MONOMER or MetaCyc_GI49_400_MONOMER or MetaCyc_GI49_675_MONOMER or MetaCyc_GI49_1187_MONOMER or MetaCyc_GI49_1748_MONOMER or MetaCyc_GI49_2634_MONOMER or MetaCyc_GI49_2664_MONOMER or MetaCyc_GI49_2757_MONOMER or MetaCyc_GI49_3224_MONOMER or MetaCyc_GI49_3433_MONOMER or MetaCyc_GI49_3436_MONOMER or MetaCyc_GI49_3552_MONOMER or MetaCyc_GI49_3832_MONOMER or MetaCyc_GI49_4531_MONOMER

187. MNXR61449_i, EC 1.10.2.2
   2 a reduced c-type cytochrome + L-glutamine residue ⇌ an ubiquinol + 2 ferricytochrome c  (intracellular)

188. MNXR62587_i, EC 1.10.3.10, 1.10.3.11
   5 H(+) + 2 H2O + 2 L-glutamine residue ⇌ 5 H(+) + 2 an ubiquinol + dioxygen  (intracellular)
   Genes: MetaCyc_GI49_2372_MONOMER or MetaCyc_GI49_2373_MONOMER

189. MNXR63906_i, EC 1.10.3.-
   4 H(+) + 2 H2O + 2 L-glutamine residue ⇌ 4 H(+) + 2 an ubiquinol + dioxygen  (intracellular)
   Genes: MetaCyc_GI49_2372_MONOMER or MetaCyc_GI49_2373_MONOMER

190. MNXR63948_i, EC 1.3.5.2, 1.3.99.11
   (S)-dihydroorotate + L-glutamine residue ⇌ an ubiquinol + orotate  (intracellular)
   Genes: MetaCyc_GI49_1887_MONOMER

191. MNXR64189_i, EC 1.3.5.1
   succinate(2-) + L-glutamine residue ⇌ an ubiquinol + fumarate(2-)  (intracellular)
   Genes: MetaCyc_GI49_1739_MONOMER or MetaCyc_GI49_3817_MONOMER

192. MNXR63940_i, EC 1.7.99.4
   nitrite + H2O + L-glutamine residue ⇌ an ubiquinol + nitrate  (intracellular)
   Genes: MetaCyc_GI49_181_MONOMER or MetaCyc_GI49_182_MONOMER or MetaCyc_GI49_184_MONOMER

193. MNXR63912_i, EC 1.6.5.3, 1.6.5.9
   H(+) + NADH(2-) + L-glutamine residue ⇌ an ubiquinol + NAD(+)  (intracellular)
   Genes: MetaCyc_GI49_411_MONOMER or MetaCyc_GI49_3266_MONOMER or MetaCyc_GI49_4107_MONOMER

194. MNXR61961_i, EC 1.1.5.2
   beta-D-glucose + L-glutamine residue ⇌ an ubiquinol + D-glucono-1,5-lactone  (intracellular)
   Genes: MetaCyc_GI49_2080_MONOMER

195. MNXR62045_i, EC 1.6.5.3
   5 H(+) + NADH(2-) + L-glutamine residue ⇌ 4 H(+) + an ubiquinol + NAD(+)  (intracellular)
   Genes: MetaCyc_GI49_401_MONOMER or MetaCyc_GI49_411_MONOMER or MetaCyc_GI49_779_MONOMER or MetaCyc_GI49_3266_MONOMER or MetaCyc_GI49_4107_MONOMER or MetaCyc_GI49_4105_MONOMER or MetaCyc_GI49_4108_MONOMER or MetaCyc_GI49_4109_MONOMER or MetaCyc_GI49_4110_MONOMER or MetaCyc_GI49_4111_MONOMER or MetaCyc_GI49_4112_MONOMER or MetaCyc_GI49_4114_MONOMER or MetaCyc_GI49_4115_MONOMER or MetaCyc_GI49_4116_MONOMER or MetaCyc_GI49_4118_MONOMER

196. MNXR63900_i, EC 1.1.5.3
   L-glutamine residue + sn-glycerol 3-phosphate(2-) ⇌ an ubiquinol + glycerone phosphate  (intracellular)
   Genes: MetaCyc_GI49_503_MONOMER

197. MNXR63984_i
   H(+) + an ubiquinol + (S)-1-pyrroline-5-carboxylate ⇌ L-proline + L-glutamine residue  (intracellular)
   Genes: MetaCyc_GI49_351_MONOMER

198. MNXR61747_i, EC 3.4.11.5
   L-proline + a peptide ⇌ a L-prolyl peptide + H2O  (intracellular)
   Genes: MetaCyc_GI49_2654_MONOMER or MetaCyc_GI49_2811_MONOMER

199. MNXR21689_i
   fluoroacetaldehyde + glycerone phosphate ⇌ 5-fluoro-5-deoxy-d-ribulose-1-phosphate  (intracellular)

200. MNXR21688_i, EC 5.3.1.-
   5-fluoro-5-deoxy-D-ribose-1-phosphate ⇌ 5-fluoro-5-deoxy-d-ribulose-1-phosphate  (intracellular)

201. MNXR11285_i, EC 1.1.1.145
   H(+) + NADH(2-) + 17alpha-hydroxypregn-5-ene-3,20-dione ⇌ 17alpha-hydroxypregnenolone + NAD(+)  (intracellular)
   Genes: MetaCyc_GI49_1161_MONOMER

202. MNXR22914_i, EC 1.1.1.1
   H(+) + NADH(2-) + 3-methylthiopropanal ⇌ 3-methylthiopropanol + NAD(+)  (intracellular)
   Genes: MetaCyc_GI49_191_MONOMER or MetaCyc_GI49_192_MONOMER or MetaCyc_GI49_400_MONOMER or MetaCyc_GI49_675_MONOMER or MetaCyc_GI49_1187_MONOMER or MetaCyc_GI49_1748_MONOMER or MetaCyc_GI49_2634_MONOMER or MetaCyc_GI49_2664_MONOMER or MetaCyc_GI49_2757_MONOMER or MetaCyc_GI49_3224_MONOMER or MetaCyc_GI49_3433_MONOMER or MetaCyc_GI49_3436_MONOMER or MetaCyc_GI49_3552_MONOMER or MetaCyc_GI49_3832_MONOMER or MetaCyc_GI49_4531_MONOMER

203. MNXR19173_i, EC 1.1.1.145
   H(+) + NADH(2-) + a 3-oxo-δ5-steroid ⇌ a 3β-hydroxy-δ5-steroid + NAD(+)  (intracellular)
   Genes: MetaCyc_GI49_1161_MONOMER

204. RXN66-479
   phytenal: C20H38O + NAD(+) + H2O ⇌ phytenate: C20H37O2 + NADH(2-) + 2 H(+)  (intracellular)
   Genes: MetaCyc_GI49_841_MONOMER

205. Secondary_alcohol:NAD+ oxidoreductase (MNXR8926_i), EC 1.1.1.1, 1.1.1.-
   H(+) + NADH(2-) + ketone ⇌ a secondary alcohol + NAD(+)  (intracellular)
   Genes: MetaCyc_GI49_191_MONOMER or MetaCyc_GI49_192_MONOMER or MetaCyc_GI49_400_MONOMER or MetaCyc_GI49_675_MONOMER or MetaCyc_GI49_1187_MONOMER or MetaCyc_GI49_1748_MONOMER or MetaCyc_GI49_2634_MONOMER or MetaCyc_GI49_2664_MONOMER or MetaCyc_GI49_2757_MONOMER or MetaCyc_GI49_3224_MONOMER or MetaCyc_GI49_3433_MONOMER or MetaCyc_GI49_3436_MONOMER or MetaCyc_GI49_3552_MONOMER or MetaCyc_GI49_3832_MONOMER or MetaCyc_GI49_4531_MONOMER
   KEGG R00624

206. MNXR24684_i, EC 1.1.1.145
   H(+) + NADH(2-) + pregn-5-ene-3,20-dione ⇌ pregnenolone + NAD(+)  (intracellular)
   Genes: MetaCyc_GI49_1161_MONOMER

207. MNXR21100_i, EC 1.1.1.1
   H(+) + NADH(2-) + 3-methoxy-4-hydroxyphenylglycolaldehyde ⇌ 3-methoxy-4-hydroxyphenylglycol + NAD(+)  (intracellular)
   Genes: MetaCyc_GI49_191_MONOMER or MetaCyc_GI49_192_MONOMER or MetaCyc_GI49_400_MONOMER or MetaCyc_GI49_675_MONOMER or MetaCyc_GI49_1187_MONOMER or MetaCyc_GI49_1748_MONOMER or MetaCyc_GI49_2634_MONOMER or MetaCyc_GI49_2664_MONOMER or MetaCyc_GI49_2757_MONOMER or MetaCyc_GI49_3224_MONOMER or MetaCyc_GI49_3433_MONOMER or MetaCyc_GI49_3436_MONOMER or MetaCyc_GI49_3552_MONOMER or MetaCyc_GI49_3832_MONOMER or MetaCyc_GI49_4531_MONOMER

208. MNXR62414_i, EC 1.2.1.3
   2 H(+) + NADH(2-) + (2-trans-6-trans)-farnesoate ⇌ (2E,6E)-farnesal + H2O + NAD(+)  (intracellular)

209. MNXR64144_i, EC 1.2.1.-
   H2O + fatty aldehyde + NAD(+) ⇌ 2 H(+) + NADH(2-) + a 2,3,4-saturated fatty acid  (intracellular)

210. MNXR64197_i, EC 3.1.2.2
   H2O + a 2,3,4-saturated fatty acyl CoA ⇌ H(+) + CoA + a 2,3,4-saturated fatty acid  (intracellular)
   Genes: MetaCyc_GI49_3195_MONOMER

211. MNXR61858_i, EC 6.2.1.3
   diphosphate(3-) + AMP + a 2,3,4-saturated fatty acyl CoA ⇌ CoA + ATP + a 2,3,4-saturated fatty acid  (intracellular)
   Genes: MetaCyc_GI49_2116_MONOMER

212. RXN66-478
   phytol + NAD(+) ⇌ phytenal: C20H38O + NADH(2-) + H(+)  (intracellular)
   Genes: MetaCyc_GI49_191_MONOMER or MetaCyc_GI49_192_MONOMER or MetaCyc_GI49_400_MONOMER or MetaCyc_GI49_675_MONOMER or MetaCyc_GI49_1187_MONOMER or MetaCyc_GI49_1748_MONOMER or MetaCyc_GI49_2634_MONOMER or MetaCyc_GI49_2664_MONOMER or MetaCyc_GI49_2757_MONOMER or MetaCyc_GI49_3224_MONOMER or MetaCyc_GI49_3433_MONOMER or MetaCyc_GI49_3436_MONOMER or MetaCyc_GI49_3552_MONOMER or MetaCyc_GI49_3832_MONOMER or MetaCyc_GI49_4531_MONOMER

213. MNXR22367_i, EC 1.1.1.145
   H(+) + NADH(2-) + 3-oxo-24-ethyl-cholest-5-ene ⇌ sitosterol + NAD(+)  (intracellular)
   Genes: MetaCyc_GI49_1161_MONOMER

214. MNXR62552_i, EC 2.4.1.173
   H(+) + 3-O-β-D-glucosyl-β-sitosterol + UDP ⇌ sitosterol + UDP-D-glucose(2-)  (intracellular)
   Genes: MetaCyc_GI49_172_MONOMER

215. MNXR58968_i, EC 2.4.1.-, 2.4.1.266
   H(+) + 2-O-(alpha-D-glucopyranosyl)-3-O-phospho-D-glycerate + UDP ⇌ 3-phospho-D-glycerate + UDP-D-glucose(2-)  (intracellular)
   Genes: MetaCyc_GI49_2996_MONOMER

216. MNXR22555_i, EC 1.2.1.3
   H2O + D-glyceraldehyde 3-phosphate + NAD(+) ⇌ 2 H(+) + NADH(2-) + 3-phospho-D-glycerate  (intracellular)
   Genes: MetaCyc_GI49_841_MONOMER

217. MNXR36657_i, EC 2.4.1.266
   H(+) + 2-O-(alpha-D-glucopyranosyl)-3-O-phospho-D-glycerate + ribonucleoside diphosphate ⇌ 3-phospho-D-glycerate + an NDP-α-D-glucose  (intracellular)
   Genes: MetaCyc_GI49_2996_MONOMER

218. 3-Methylbutanol:NAD(P) oxidoreductase (MNXR16261_i), EC 1.1.1.1, 1.1.1.265
   H(+) + NADH(2-) + 3-methylbutanal ⇌ isoamylol + NAD(+)  (intracellular)
   Genes: MetaCyc_GI49_191_MONOMER or MetaCyc_GI49_192_MONOMER or MetaCyc_GI49_400_MONOMER or MetaCyc_GI49_675_MONOMER or MetaCyc_GI49_1187_MONOMER or MetaCyc_GI49_1748_MONOMER or MetaCyc_GI49_2634_MONOMER or MetaCyc_GI49_2664_MONOMER or MetaCyc_GI49_2757_MONOMER or MetaCyc_GI49_3224_MONOMER or MetaCyc_GI49_3433_MONOMER or MetaCyc_GI49_3436_MONOMER or MetaCyc_GI49_3552_MONOMER or MetaCyc_GI49_3832_MONOMER or MetaCyc_GI49_4531_MONOMER
   KEGG R05685

219. MNXR22689_i, EC 1.1.1.1
   H(+) + NADH(2-) + 3-indoleglycolaldehyde ⇌ NAD(+) + indole-3-glycol  (intracellular)
   Genes: MetaCyc_GI49_191_MONOMER or MetaCyc_GI49_192_MONOMER or MetaCyc_GI49_400_MONOMER or MetaCyc_GI49_675_MONOMER or MetaCyc_GI49_1187_MONOMER or MetaCyc_GI49_1748_MONOMER or MetaCyc_GI49_2634_MONOMER or MetaCyc_GI49_2664_MONOMER or MetaCyc_GI49_2757_MONOMER or MetaCyc_GI49_3224_MONOMER or MetaCyc_GI49_3433_MONOMER or MetaCyc_GI49_3436_MONOMER or MetaCyc_GI49_3552_MONOMER or MetaCyc_GI49_3832_MONOMER or MetaCyc_GI49_4531_MONOMER

220. MNXR22309_i, EC 1.1.1.145
   H(+) + NADH(2-) + cholest-5-en-3-one ⇌ cholesterol + NAD(+)  (intracellular)
   Genes: MetaCyc_GI49_1161_MONOMER

221. MNXR62551_i, EC 2.4.1.173
   H(+) + UDP + cholesteryl beta-D-glucoside ⇌ cholesterol + UDP-D-glucose(2-)  (intracellular)
   Genes: MetaCyc_GI49_172_MONOMER

222. MNXR11020_i, EC 1.1.3.6
   cholesterol + dioxygen ⇌ hydrogen peroxide + cholest-5-en-3-one  (intracellular)
   Genes: MetaCyc_GI49_2645_MONOMER

223. MNXR22310_i, EC 5.3.3.1
   cholest-4-en-3-one ⇌ cholest-5-en-3-one  (intracellular)
   Genes: MetaCyc_GI49_2645_MONOMER

224. MNXR62549_i, EC 2.4.1.173
   H(+) + UDP + solasodine 3-O-β-D-glucopyranoside ⇌ UDP-D-glucose(2-) + solasodine  (intracellular)
   Genes: MetaCyc_GI49_172_MONOMER

225. MNXR58176_i, EC 2.4.1.173
   H(+) + stigmasterol 3-O-β-D-glucoside + UDP ⇌ UDP-D-glucose(2-) + phytosterol  (intracellular)
   Genes: MetaCyc_GI49_172_MONOMER

226. MNXR62550_i, EC 2.4.1.173
   H(+) + 3-O-β-D-glucosyl-brassicasterol + UDP ⇌ brassicasterol + UDP-D-glucose(2-)  (intracellular)
   Genes: MetaCyc_GI49_172_MONOMER

227. MNXR64185_i, EC 2.4.1.173
   H(+) + an O-glucosylsterol + UDP ⇌ UDP-D-glucose(2-) + sterol  (intracellular)
   Genes: MetaCyc_GI49_172_MONOMER

228. MNXR24001_i, EC 1.2.1.3
   H2O + NAD(+) + 3-dimethylsulfoniopropionaldehyde ⇌ 2 H(+) + NADH(2-) + S,S-dimethyl-beta-propiothetin  (intracellular)
   Genes: MetaCyc_GI49_841_MONOMER

229. MNXR22890_i, EC 1.1.1.1
   H(+) + NADH(2-) + isobutyraldehyde ⇌ isobutanol + NAD(+)  (intracellular)
   Genes: MetaCyc_GI49_191_MONOMER or MetaCyc_GI49_192_MONOMER or MetaCyc_GI49_400_MONOMER or MetaCyc_GI49_675_MONOMER or MetaCyc_GI49_1187_MONOMER or MetaCyc_GI49_1748_MONOMER or MetaCyc_GI49_2634_MONOMER or MetaCyc_GI49_2664_MONOMER or MetaCyc_GI49_2757_MONOMER or MetaCyc_GI49_3224_MONOMER or MetaCyc_GI49_3433_MONOMER or MetaCyc_GI49_3436_MONOMER or MetaCyc_GI49_3552_MONOMER or MetaCyc_GI49_3832_MONOMER or MetaCyc_GI49_4531_MONOMER

230. MNXR21503_i
   H(+) + NADH(2-) + 3-dehydrocholate ⇌ isocholate + NAD(+)  (intracellular)
   Genes: MetaCyc_GI49_1161_MONOMER

231. MNXR22908_i, EC 1.1.1.1
   H(+) + NADH(2-) + 2-methylbutanal ⇌ 2-methylbutan-1-ol + NAD(+)  (intracellular)
   Genes: MetaCyc_GI49_191_MONOMER or MetaCyc_GI49_192_MONOMER or MetaCyc_GI49_400_MONOMER or MetaCyc_GI49_675_MONOMER or MetaCyc_GI49_1187_MONOMER or MetaCyc_GI49_1748_MONOMER or MetaCyc_GI49_2634_MONOMER or MetaCyc_GI49_2664_MONOMER or MetaCyc_GI49_2757_MONOMER or MetaCyc_GI49_3224_MONOMER or MetaCyc_GI49_3433_MONOMER or MetaCyc_GI49_3436_MONOMER or MetaCyc_GI49_3552_MONOMER or MetaCyc_GI49_3832_MONOMER or MetaCyc_GI49_4531_MONOMER

232. MNXR21032_i, EC 1.1.1.1
   H(+) + NADH(2-) + (5-hydroxyindol-3-yl)acetaldehyde ⇌ NAD(+) + 5-hydroxytryptophol  (intracellular)
   Genes: MetaCyc_GI49_191_MONOMER or MetaCyc_GI49_192_MONOMER or MetaCyc_GI49_400_MONOMER or MetaCyc_GI49_675_MONOMER or MetaCyc_GI49_1187_MONOMER or MetaCyc_GI49_1748_MONOMER or MetaCyc_GI49_2634_MONOMER or MetaCyc_GI49_2664_MONOMER or MetaCyc_GI49_2757_MONOMER or MetaCyc_GI49_3224_MONOMER or MetaCyc_GI49_3433_MONOMER or MetaCyc_GI49_3436_MONOMER or MetaCyc_GI49_3552_MONOMER or MetaCyc_GI49_3832_MONOMER or MetaCyc_GI49_4531_MONOMER